# Cardiolipin Biosynthesis CL(i-14:0/i-21:0/24:0/24:0) (SMP0581970)

Organism: Bos taurus
Category: Metabolite Pathway / Metabolic
Propagated by homology from SMP0486611

## Description
Cardiolipin (CL) is an important component of the inner mitochondrial membrane where it constitutes about 20% of the total lipid composition. It is essential for the optimal function of numerous enzymes that are involved in mitochondrial energy metabolism (Wikipedia). Cardiolipin biosynthesis occurs mainly in the mitochondria, but there also exists an alternative synthesis route for CDP-diacylglycerol that takes place in the endoplasmic reticulum. This second route may supplement this pathway. All membrane-localized enzymes are coloured dark green in the image. First, dihydroxyacetone phosphate (or glycerone phosphate) from glycolysis is used by the cytosolic enzyme glycerol-3-phosphate dehydrogenase [NAD(+)] to synthesize sn-glycerol 3-phosphate. Second, the mitochondrial outer membrane enzyme glycerol-3-phosphate acyltransferase esterifies an acyl-group to the sn-1 position of sn-glycerol 3-phosphate to form 1-acyl-sn-glycerol 3-phosphate (lysophosphatidic acid or LPA). Third, the enzyme 1-acyl-sn-glycerol-3-phosphate acyltransferase converts LPA into phosphatidic acid (PA or 1,2-diacyl-sn-glycerol 3-phosphate) by esterifying an acyl-group to the sn-2 position of the glycerol backbone. PA is then transferred to the inner mitochondrial membrane to continue cardiolipin synthesis. Fourth, magnesium-dependent phosphatidate cytidylyltransferase catalyzes the conversion of PA into CDP-diacylglycerol. Fifth, CDP-diacylglycerol--glycerol-3-phosphate 3-phosphatidyltransferase synthesizes phosphatidylglycerophosphate (PGP). Sixth, phosphatidylglycerophosphatase and protein-tyrosine phosphatase dephosphorylates PGP to form phosphatidylglycerol (PG). Last, cardiolipin synthase catalyzes the synthesis of cardiolipin by transferring a phosphatidyl group from a second CDP-diacylglycerol to PG. It requires a divalent metal cation cofactor.

## Reactions among these elements
1. Dihydroxyacetone phosphate + NADH => Glycerol 3-phosphate + NAD; catalyst: Glycerol-3-phosphate dehydrogenase [NAD(+)], cytoplasmic (GPD1)
2. Isotetradecanoyl-CoA + Glycerol 3-phosphate => Coenzyme A + LysoPA(i-14:0/0:0); catalyst: Glycerol-3-phosphate acyltransferase

## Proteins
Glycerol-3-phosphate dehydrogenase [NAD(+)], cytoplasmic (GPD1, Q5EA88); Glycerol-3-phosphate dehydrogenase [NAD(+)], cytoplasmic (GPD1, Q2HJE6); Phosphatidate cytidylyltransferase 2 (CDS2, A0JNC1); CDP-diacylglycerol--glycerol-3-phosphate 3-phosphatidyltransferase, mitochondrial (PGS1, Q2KJ28); Glycerol-3-phosphate acyltransferase; 1-Acyl-sn-glycerol-3-phosphate acyltransferase epsilon; Phosphatidylglycerophosphatase and protein-tyrosine phosphatase 1; Cardiolipin synthase

## Genes in the diagram
GPAM, AGPAT4, PTPMT1, CRLS1

## Metabolites
CDP-DG(24:0/24:0); CDP-DG(i-14:0/i-21:0); Coenzyme A; Cytidine monophosphate; Cytidine triphosphate; Dihydroxyacetone phosphate; Glycerol 3-phosphate; Hydrogen Ion; Isoheneicosanoyl-CoA; Isotetradecanoyl-CoA; LysoPA(i-14:0/0:0); NAD; NADH; PG(16:0/16:0); Phosphate; Pyrophosphate; Water

## References
PMID 16305752, PMID 16276094, PMID 19393038